A KEGG organism pathway
Organism: Nitratireductor thuwali (Prokaryotes > Bacteria > Alphaproteobacteria > Nitratireductor)
Projected from a reference pathway through KEGG orthologs, so not all of it need apply to this organism.

Reactions
  Catechol => 2-Hydroxymuconate semialdehyde. Catechol + Oxygen <=> 2-Hydroxymuconate semialdehyde (R00816, EC 1.13.11.2). Catalysed by catechol 2,3-dioxygenase: catE (NTH_03742).
  2-Hydroxymuconate semialdehyde => 2-Hydroxy-2,4-pentadienoate. 2-Hydroxy-2,4-pentadienoate + Formate <=> 2-Hydroxymuconate semialdehyde + H2O (R02604, EC 3.7.1.9). Catalysed by 2-hydroxymuconate-semialdehyde hydrolase: xylF_2 (NTH_04516).
  4-Methylcatechol => 2-Hydroxy-5-methyl-cis,cis-muconic semialdehyde. 4-Methylcatechol + Oxygen <=> 2-Hydroxy-5-methyl-cis,cis-muconic semialdehyde (R05295, EC 1.13.11.2). Catalysed by catechol 2,3-dioxygenase: catE.
  2-Hydroxy-5-methyl-cis,cis-muconic semialdehyde => 2-Hydroxy-cis-hex-2,4-dienoate. 2-Hydroxy-5-methyl-cis,cis-muconic semialdehyde + H2O <=> Formate + 2-Hydroxy-cis-hex-2,4-dienoate (R05865, EC 3.7.1.9). Catalysed by 2-hydroxymuconate-semialdehyde hydrolase: xylF_2.
  trans-Cinnamate => cis-3-(3-Carboxyethenyl)-3,5-cyclohexadiene-1,2-diol. trans-Cinnamate + Oxygen + NADH + H+ <=> cis-3-(3-Carboxyethenyl)-3,5-cyclohexadiene-1,2-diol + NAD+ (R06783, EC 1.14.12.19). Catalysed by 3-phenylpropionate/trans-cinnamate dioxygenase ferredoxin reductase component: thcD (NTH_03075); 3-phenylpropionate/trans-cinnamate dioxygenase ferredoxin component: ndoA (NTH_03076).
  trans-3-Hydroxycinnamate => trans-2,3-Dihydroxycinnamate. trans-3-Hydroxycinnamate + Oxygen + NADH + H+ <=> trans-2,3-Dihydroxycinnamate + H2O + NAD+ (R06787, EC 1.14.13.127). Catalysed by 3-(3-hydroxy-phenyl)propionate hydroxylase: otcC (NTH_03033).
  2-Hydroxy-5-carboxymethylmuconate semialdehyde => 5-Carboxymethyl-2-hydroxymuconate. 2-Hydroxy-5-carboxymethylmuconate semialdehyde + NAD+ + H2O <=> 5-Carboxymethyl-2-hydroxymuconate + NADH + H+ (R04418, EC 1.2.1.60). Catalysed by 5-carboxymethyl-2-hydroxymuconic-semialdehyde dehydrogenase: amnC_1 (NTH_03169), amnC_2 (NTH_04529).
  5-Carboxymethyl-2-hydroxymuconate <=> 5-Carboxy-2-oxohept-3-enedioate (R04379, EC 5.3.3.10). Catalysed by 5-carboxymethyl-2-hydroxymuconate isomerase: hpcD (NTH_03168).
  2-Oxo-2,3-dihydrofuran-5-acetate => 3-Oxoadipate. 2-Oxo-2,3-dihydrofuran-5-acetate + H2O <=> 3-Oxoadipate (R02991, EC 3.1.1.24). Catalysed by 3-oxoadipate enol-lactonase: catD (NTH_03046).
  2-Hydroxycyclohexane-1-carbonyl-CoA => 2-Oxocyclohexane-1-carbonyl-CoA. 2-Hydroxycyclohexane-1-carbonyl-CoA + NAD+ <=> 2-Oxocyclohexane-1-carbonyl-CoA + NADH + H+ (R05582, EC 1.1.1.-). Catalysed by 2-hydroxycyclohexanecarboxyl-CoA dehydrogenase: fabG_10 (NTH_04475).
  3,4-Dihydroxybenzoate => 3-Carboxy-cis,cis-muconate. 3,4-Dihydroxybenzoate + Oxygen <=> 3-Carboxy-cis,cis-muconate (R01631, EC 1.13.11.3). Catalysed by protocatechuate 3,4-dioxygenase, alpha subunit: pcaG (NTH_00642); protocatechuate 3,4-dioxygenase, beta subunit: pcaH (NTH_00641).
  3-Carboxy-cis,cis-muconate => 2-Carboxy-2,5-dihydro-5-oxofuran-2-acetate. 2-Carboxy-2,5-dihydro-5-oxofuran-2-acetate <=> 3-Carboxy-cis,cis-muconate (R03307, EC 5.5.1.2). Catalysed by 3-carboxy-cis,cis-muconate cycloisomerase: pcaB (NTH_00643).
  4-Hydroxybenzoate => 3,4-Dihydroxybenzoate. 4-Hydroxybenzoate + Oxygen + NADPH + H+ <=> 3,4-Dihydroxybenzoate + NADP+ + H2O (R01298, EC 1.14.13.2). Catalysed by p-hydroxybenzoate 3-monooxygenase: pobA (NTH_00639).
  2,3-Dihydroxytoluene => 2-Hydroxy-6-keto-2,4-heptadienoate. 2,3-Dihydroxytoluene + Oxygen <=> 2-Hydroxy-6-keto-2,4-heptadienoate (R04089, EC 1.13.11.2). Catalysed by catechol 2,3-dioxygenase: catE.
  epsilon-Caprolactone => 6-Hydroxyhexanoic acid. epsilon-Caprolactone + H2O <=> 6-Hydroxyhexanoic acid (R03751, EC 3.1.1.17). Catalysed by gluconolactonase: gnl (NTH_03094).
  3-Vinylcatechol => 2-Hydroxy-6-oxoocta-2,4,7-trienoate. 3-Vinylcatechol + Oxygen <=> 2-Hydroxy-6-oxoocta-2,4,7-trienoate (R05404, EC 1.13.11.2). Catalysed by catechol 2,3-dioxygenase: catE.
  2-Hydroxy-6-oxoocta-2,4,7-trienoate => Acrylic acid + 2-Hydroxy-2,4-pentadienoate. 2-Hydroxy-6-oxoocta-2,4,7-trienoate + H2O <=> 2-Hydroxy-2,4-pentadienoate + Acrylic acid (R05362, EC 3.7.1.9). Catalysed by 2-hydroxymuconate-semialdehyde hydrolase: xylF_2.
  3-(3-Hydroxyphenyl)propanoic acid => 3-(2,3-Dihydroxyphenyl)propanoate. 3-(3-Hydroxyphenyl)propanoic acid + Oxygen + NADH + H+ <=> 3-(2,3-Dihydroxyphenyl)propanoate + H2O + NAD+ (R06786, EC 1.14.13.127). Catalysed by 3-(3-hydroxy-phenyl)propionate hydroxylase: otcC.
  Phenylpropanoate => cis-3-(Carboxy-ethyl)-3,5-cyclo-hexadiene-1,2-diol. Phenylpropanoate + Oxygen + NADH + H+ <=> cis-3-(Carboxy-ethyl)-3,5-cyclo-hexadiene-1,2-diol + NAD+ (R06782, EC 1.14.12.19). Catalysed by 3-phenylpropionate/trans-cinnamate dioxygenase ferredoxin reductase component: thcD; 3-phenylpropionate/trans-cinnamate dioxygenase ferredoxin component: ndoA.
  1-Hydroxymethylnaphthalene => 1-Naphthaldehyde. 1-Hydroxymethylnaphthalene + NAD+ <=> 1-Naphthaldehyde + NADH + H+ (R06917, EC 1.1.1.1). Catalysed by S-(hydroxymethyl)glutathione dehydrogenase / alcohol dehydrogenase: flhA_1 (NTH_00285).
  (2-Naphthyl)methanol => 2-Naphthaldehyde. (2-Naphthyl)methanol + NAD+ <=> 2-Naphthaldehyde + NADH + H+ (R06927, EC 1.1.1.1). Catalysed by S-(hydroxymethyl)glutathione dehydrogenase / alcohol dehydrogenase: flhA_1.

Name of this pathway: Degradation of aromatic compounds - Nitratireductor thuwali
KEGG pathway ntu01220
Class: Pathway map

Microorganisms are known to be capable of degrading diverse chemical substances including man-made chemicals in the environment that are mostly aromatic compounds. This diagram illustrates combination patterns of reaction modules for biodegradation of aromatic compounds, consisting of three main types of ring dihydroxylation modules, followed by meta- or ortho-cleavage modules, together with an optional preprocessing module for converting methyl group to carboxyl group on the aromatic ring.
